One subsystem of SRR9222212.asm1 (Gibbons-Lab/2021_microbiome_course_data), a genome-scale metabolic model of an organism or community that the file does not name: 5 reactions and 8 genes.
The model file names no subsystems; reactions are grouped by the subsystem or pathway that their identifiers have in BiGG, VMH, KEGG or MetaCyc, so a group may be only a fragment of its pathway.

- 4 Hydroxy 2 oxoglutarate <=> Glyoxylate + Pyruvate in the cytosol. 2-dehydro-3-deoxy-phosphogluconate aldolase (EC 4.1.3.16, 4.1.3.42), encoded by k141_130_10 or (k141_147_2 and k141_55_105).
- Glyoxylate + H2O + NAD+ => 2 H+ + NADH + Oxalate in the cytosol. Glyoxylate oxidase, encoded by k141_137_18 or k141_88_15.
- Glyoxylate + L-Serine <=> Glycine + Hydroxypyruvate in the cytosol. Serine-glyoxilate aminotransferase (EC 2.6.1.45), no gene assigned.
- Glycine + H2O + O2 => Glyoxylate + Hydrogen peroxide + Ammonium in the cytosol. Glycine oxidase (EC 1.4.3.19, 1.4.3.3), encoded by k141_90_10.
- (R)-3-Hydroxybutyryl-CoA <=> Crotonoyl-CoA + H2O in the cytosol. (3R)-3-Hydroxybutanoyl-CoA hydro-lyase (EC 4.2.1.55), encoded by k141_55_94 or k141_55_95.

Genes: k141_130_10, k141_147_2, k141_55_105, k141_137_18, k141_88_15, k141_90_10, k141_55_94, k141_55_95

Subsystem: Glyoxylate and dicarboxylate metabolism